One subsystem of blankName (saracardoso/Metabolic_Models), a genome-scale metabolic model of Homo sapiens: 455 reactions and 65 genes (part 1 of 3).

1. Transport into the Mitochondria (Carnitine)
   ocosatetraenoylcarnitine [cytosol] -> ocosatetraenoylcarnitine [mitochondria]
   Genes: SLC25A20 Closed in the default model.

2. Aldehyde Dehydrogenase (Pristanal, NAD)
   H2O + NAD+ + 2(S)-pristanal -> 2 H+ + NADH + pristanic acid  (cytosol)
   Genes: ALDH3A2
   Evidence: PMID 11591435, 8528251

3. Fatty-Acid- Coenzyme A Ligase, EC 6.2.1.3
   ATP + CoA + pristanic acid -> AMP + PPi + Pristanoyl Coenzyme A  (cytosol)
   Genes: SLC27A2
   Evidence: PMID 11591435

4. Transport into the Mitochondria (Carnitine)
   eicosanoylcarnitine [cytosol] -> eicosanoylcarnitine [mitochondria]
   Genes: SLC25A20 Closed in the default model.

5. C160 Transport into the Mitochondria
   L-palmitoylcarnitine [cytosol] -> L-palmitoylcarnitine [mitochondria]
   Genes: SLC25A20
   Evidence: PMID 14598172 Closed in the default model.

6. C161 Transport into the Mitochondria, EC 2.3.1.21
   palmitoleoyl-carnitine [cytosol] -> palmitoleoyl-carnitine [mitochondria]
   Genes: SLC25A20 Closed in the default model.

7. C180 Transport into the Mitochondria
   stearoylcarnitine [cytosol] -> stearoylcarnitine [mitochondria]
   Genes: SLC25A20
   Evidence: PMID 14598172 Closed in the default model.

8. Arachidonic Acid Transport into the Mitochondria
   arachidonyl-carnitine [cytosol] -> arachidonyl-carnitine [mitochondria]
   Genes: SLC25A20
   Evidence: PMID 14598172 Closed in the default model.

9. C226 Transport into the Mitochondria
   docosahexaenoylcarnitine [cytosol] <-> docosahexaenoylcarnitine [mitochondria]
   Evidence: PMID 14598172

10. Transport into the Mitochondria (Carnitine)
   (7Z,10Z,13Z,16Z,19Z)-docosapentaenoylcarnitine [cytosol] -> (7Z,10Z,13Z,16Z,19Z)-docosapentaenoylcarnitine [mitochondria]
   Genes: SLC25A20 Closed in the default model.

11. Transport into the Mitochondria (Carnitine), EC 3.5.4.12
   (4Z,7Z,10Z,13Z,16Z)-docosapentaenoylcarnitine [cytosol] -> (4Z,7Z,10Z,13Z,16Z)-docosapentaenoylcarnitine [mitochondria]
   Genes: SLC25A20 Closed in the default model.

12. Transport into the Mitochondria (Carnitine)
   eicosatrienoylcarnitine [cytosol] -> eicosatrienoylcarnitine [mitochondria]
   Genes: SLC25A20 Closed in the default model.

13. Transport of 2, 6 Dimethylheptanoyl Carnitine, Mitochondrial, EC 2.5.1.1
   2,6-dimethylheptanoyl-carnitine [cytosol] <-> 2,6-dimethylheptanoyl-carnitine [mitochondria]

14. 4, 8 Dimethylnonanoyl Carnitine Transport, Mitochondrial, EC 2.3.1.21
   4,8-dimethylnonanoylcarnitine [cytosol] -> 4,8-dimethylnonanoylcarnitine [mitochondria]
   Evidence: PMID 9299016, 9819701 Closed in the default model.

15. Transport of 8Z,11Z,14Z,17Z-Eicosatetraenoylcarnitine, Mitochondrial
   (8Z,11Z,14Z,17Z)-eicosatetraenoylcarnitine [cytosol] -> (8Z,11Z,14Z,17Z)-eicosatetraenoylcarnitine [mitochondria]
   Genes: SLC25A20 Closed in the default model.

16. Fatty-Acid- Coenzyme A Ligase, EC 6.2.1.3
   ATP + CoA + elaidate <-> (2E)-octadecenoyl-CoA + AMP + PPi  (cytosol)
   Genes: ACSL1
   Evidence: PMID 15292367

17. Carnitine O-Palmitoyltransferase, EC 2.3.1.21
   (2E)-octadecenoyl-CoA + L-carnitine -> (9E)-octadecenoylcarnitine + CoA  (cytosol)
   Genes: CPT1A or CPT1C or CPT1B Closed in the default model.

18. Transport of (9E)-Octadecenoylcarnitine, Mitochondrial, EC 2.3.1.21
   (9E)-octadecenoylcarnitine [cytosol] <-> (9E)-octadecenoylcarnitine [mitochondria]
   Genes: SLC25A20

19. Carnitine Transferase, EC 2.6.1.1
   (9E)-octadecenoylcarnitine + CoA <-> (2E)-octadecenoyl-CoA + L-carnitine  (mitochondria)
   Genes: CPT2

20. Beta Oxidation Fatty Acid, EC 4.2.1.74
   (2E)-octadecenoyl-CoA + 5 CoA + 4 FAD + 5 H2O + 5 NAD+ -> 5 acetyl-CoA + 4 FADH2 + 5 H+ + 5 NADH + octanoyl-CoA  (mitochondria)
   Genes: ACADM or ACADS Closed in the default model.

21. Acetyl Coenzyme A C-Acyltransferase, EC 2.3.1.16
   CoA + 3-Oxo-Cis-8-Tetradecenoyl Coenzyme A <-> acetyl-CoA + Cis-6-Dodecenoyl Coenzyme A  (mitochondria)
   Genes: HADHA or HADHB or ACAA2
   Evidence: PMID 10407780, 7775433

22. Acyl Coenzyme A Oxidase, EC 1.3.3.6
   O2 + Cis-6-Dodecenoyl Coenzyme A -> H2O2 + trans,cis-lauro-2,6-dienoyl-CoA  (mitochondria)
   Genes: ACOX1
   Evidence: PMID 11356164, 7775433

23. Beta Oxidation of Med/Long Chain Fatty Acid, EC 1.3.99.3
   3 CoA + 3 FAD + 3 H2O + 3 NAD+ + octanoyl-CoA -> 4 acetyl-CoA + 3 FADH2 + 3 H+ + 3 NADH  (mitochondria)
   Genes: ACADM or ACADS
   Evidence: PMID 2565344, 3035565 Closed in the default model.

24. Trans-Oct-2-Enoyl Coenzyme A Reductase, EC 1.3.1.38
   NADP+ + octanoyl-CoA <-> (2E)-octenoyl-CoA + H+ + NADPH  (mitochondria)
   Genes: PECR or MECR
   Evidence: PMID 12654921

25. Acyl-CoA Oxidase, EC 1.3.3.6
   octanoyl-CoA + ubiquinone -> (2E)-octenoyl-CoA + ubiquinol  (mitochondria)
   Genes: ACOX3 or ACOX1
   Evidence: PMID 17603022, 1774065, 3597357, 6240978, 7876265 Closed in the default model.

26. Fatty Acid Beta Oxidation (C8->C6), Mitochondrial
   CoA + FAD + H2O + NAD+ + octanoyl-CoA -> acetyl-CoA + FADH2 + H+ + hexanoyl-CoA + NADH  (mitochondria)
   Genes: ACADM and ECHS1 and HADH and ACAA2
   Evidence: PMID 20195903, 20490924, 17143551

27. Trans-Hex-2-Enoyl Coenzyme A Reductase, EC 1.3.1.38
   (2E)-hexenoyl-CoA + H+ + NADPH <-> hexanoyl-CoA + NADP+  (mitochondria)
   Genes: PECR or MECR
   Evidence: PMID 12654921

28. Acyl-CoA Oxidase, EC 1.3.3.6
   hexanoyl-CoA + ubiquinone -> (2E)-hexenoyl-CoA + ubiquinol  (mitochondria)
   Genes: ACOX3 or ACOX1
   Evidence: PMID 17603022, 1774065, 3597357, 6240978, 7876265 Closed in the default model.

29. Fatty Acid Beta Oxidation (C6:1->C4:0), Mitochondrial
   (2E)-hexenoyl-CoA + CoA + H2O + NAD+ -> acetyl-CoA + butyryl-CoA + H+ + NADH  (mitochondria)
   Genes: ECHS1 and HADH and ACAA2
   Evidence: PMID 20195903, 20490924, 17143551

30. Fatty Acid Beta Oxidation (C4->C2), Mitochondrial
   butyryl-CoA + CoA + FAD + H2O + NAD+ -> 2 acetyl-CoA + FADH2 + H+ + NADH  (mitochondria)
   Genes: ACADS and ECHS1 and HADH and ACAA2
   Evidence: PMID 20195903, 20490924, 17143551

31. Fatty Acid Beta Oxidation (C6->C4), Mitochondrial
   CoA + FAD + H2O + hexanoyl-CoA + NAD+ -> acetyl-CoA + butyryl-CoA + FADH2 + H+ + NADH  (mitochondria)
   Genes: ACADM and ECHS1 and HADH and ACAA2
   Evidence: PMID 20195903, 20490924, 17143551

32. Acyl-Coenzyme A Hydrolase, Mitochondrial
   H2O + hexanoyl-CoA -> CoA + H+ + Hexanoate (N-C6:0)  (mitochondria) Closed in the default model.

33. C161 Transport into the Mitochondria, EC 2.3.1.21
   CoA + hexadecenoylcarnitine(9) <-> (2E)-hexadecenoyl-CoA + L-carnitine  (mitochondria)
   Genes: CPT2

34. Beta Oxidation Fatty Acid, EC 4.2.1.74
   (2E)-hexadecenoyl-CoA + 4 CoA + 3 FAD + 4 H2O + 4 NAD+ -> 4 acetyl-CoA + 3 FADH2 + 4 H+ + 4 NADH + octanoyl-CoA  (mitochondria)
   Genes: ACADM or ACADS Closed in the default model.

35. Carnitine Transferase
   CoA + Alpha-Linolenyl Carnitine <-> L-carnitine + linolenoyl-CoA  (mitochondria)
   Genes: CPT2

36. Active Transport
   L-carnitine [mitochondria] + propanoyl-CoA [cytosol] -> L-carnitine [cytosol] + propanoyl-CoA [mitochondria]
   Evidence: PMID 12133002, 4475632, 5810070 Closed in the default model.

37. Carnitine O-Palmitoyltransferase, EC 2.3.1.21
   L-carnitine + (2E)-hexadecenoyl-CoA <-> CoA + hexadecenoylcarnitine(9)  (cytosol)
   Genes: CPT1A or CPT1C or CPT1B

38. C161 Transport into the Mitochondria, EC 2.3.1.21
   hexadecenoylcarnitine(9) [cytosol] <-> hexadecenoylcarnitine(9) [mitochondria]
   Genes: SLC25A20

39. Transport of Octadecenoyl Coenzyme A into Mitochondrial Matrix, EC 2.3.1.21
   L-carnitine + oleoyl-CoA -> CoA + octadecenoylcarnitine(5)  (cytosol)
   Genes: CPT1A or CPT1C or CPT1B
   Evidence: PMID 1988962 Closed in the default model.

40. C181 Transport into the Mitochondria, EC 2.3.1.21
   octadecenoylcarnitine(5) [cytosol] -> octadecenoylcarnitine(5) [mitochondria]
   Genes: SLC25A20
   Evidence: PMID 14598172 Closed in the default model.

41. Transport of Octadecenoyl Coenzyme A into Mitochondrial Matrix, EC 2.3.1.21
   CoA + octadecenoylcarnitine(5) -> L-carnitine + oleoyl-CoA  (mitochondria)
   Genes: CPT2
   Evidence: PMID 1528846, 1988962 Closed in the default model.

42. Transport of 11-Octadecenoyl Carnitine into the Mitochondrial Matrix
   CoA + 11-Octadecenoyl Carnitine <-> L-carnitine + 11-Octadecenoyl Coenzyme A  (mitochondria)
   Genes: CPT2

43. Beta Oxidation Fatty Acid, EC 4.2.1.74
   5 CoA + 4 FAD + 5 H2O + 5 NAD+ + 11-Octadecenoyl Coenzyme A -> 5 acetyl-CoA + 4 FADH2 + 5 H+ + 5 NADH + octanoyl-CoA  (mitochondria)
   Genes: ACADM or ACADS Closed in the default model.

44. Fatty Acid Beta Oxidation (C18:1->C16:1), Mitochondrial
   CoA + FAD + H2O + NAD+ + 11-Octadecenoyl Coenzyme A -> acetyl-CoA + FADH2 + H+ + NADH + palmitoleoyl-CoA  (mitochondria)
   Genes: ACADVL and HADHA and HADHB
   Evidence: PMID 20195903, 20490924, 17143551

45. Beta Oxidation Fatty Acid, EC 4.2.1.74
   4 CoA + 3 FAD + 4 H2O + 4 NAD+ + palmitoleoyl-CoA -> 4 acetyl-CoA + 3 FADH2 + 4 H+ + 4 NADH + octanoyl-CoA  (mitochondria)
   Genes: ACADM or ACADS Closed in the default model.

46. Fatty Acid Beta Oxidation (C16:1->C14:1), Mitochondrial
   CoA + FAD + H2O + NAD+ + palmitoleoyl-CoA -> acetyl-CoA + FADH2 + H+ + NADH + 7-Tetradecenoyl Coenzyme A  (mitochondria)
   Genes: ACADVL and HADHA and HADHB
   Evidence: PMID 20195903, 20490924, 17143551

47. Fatty Acid Beta Oxidation (C14:1->C12:1), Mitochondrial
   CoA + FAD + H2O + NAD+ + 7-Tetradecenoyl Coenzyme A -> acetyl-CoA + FADH2 + H+ + NADH + 5-Dodecenoyl Coenzyme A  (mitochondria)
   Genes: ACADVL and HADHA and HADHB
   Evidence: PMID 20195903, 20490924, 17143551

48. Fatty Acid Beta Oxidation (C12:1->C10:1), Mitochondrial
   CoA + FAD + H2O + NAD+ + 5-Dodecenoyl Coenzyme A -> acetyl-CoA + FADH2 + H+ + NADH + trans-3-decenoyl-CoA  (mitochondria)
   Genes: ACADM and ECHS1 and HADH and ACAA2
   Evidence: PMID 20195903, 20490924, 17143551

49. Fatty Acid Beta Oxidation (C14:1->C14:1Oh), Mitochondrial
   FAD + H2O + 7-Tetradecenoyl Coenzyme A -> FADH2 + 3-Hydroxy Tetradecenoyl-7 Coenzyme A  (mitochondria)
   Genes: ACADVL and HADHA
   Evidence: PMID 21281499

50. Transport of 3-Hydroxytetradecenoyl Coenzyme A from Mitochondria into Cytosol
   3-Hydroxy Tetradecenoyl-7 Coenzyme A [mitochondria] <-> 3-Hydroxy Tetradecenoyl-7 Coenzyme A [cytosol]
   Genes: DBI
   Evidence: PMID 20511713, 11859412, 16908521, 8001684

51. Production of 3-Hydroxytetradecenoyl Carnitine
   L-carnitine + 3-Hydroxy Tetradecenoyl-7 Coenzyme A <-> CoA + 3-Hydroxy Tetradecenoyl-7-Carnitine  (cytosol)
   Genes: CPT1A or CPT1C or CPT1B
   Evidence: PMID 21281499

52. Excretion of 3-Hydroxy Tetradecenoyl-7-Carnitine
   3-Hydroxy Tetradecenoyl-7-Carnitine [cytosol] -> 3-Hydroxy Tetradecenoyl-7-Carnitine [extracellular]
   Evidence: PMID 21281499 Closed in the default model.

53. Production of 3-Hydroxyhexadecenoylcoa
   FAD + H2O + palmitoleoyl-CoA -> FADH2 + 3-Hydroxyhexadecenoyl Coenzyme A  (mitochondria)
   Genes: ACADVL and HADHA
   Evidence: PMID 9510849, 10657369

54. Transport of 3-Hydroxyhexadecenoylcoa from Mitochondria into the Cytosol
   3-Hydroxyhexadecenoyl Coenzyme A [mitochondria] <-> 3-Hydroxyhexadecenoyl Coenzyme A [cytosol]
   Genes: DBI
   Evidence: PMID 20511713, 11859412, 16908521, 8001684

55. Production of 3-Hydroxyhexadecenoylcarnitine
   L-carnitine + 3-Hydroxyhexadecenoyl Coenzyme A <-> CoA + 3-Hydroxyhexadecenoylcarnitine  (cytosol)
   Genes: CPT1A or CPT1C or CPT1B
   Evidence: PMID 15794660

56. Transport of 3-Hydroxyhexadecenoyl Carnitine into Extra Cellular Space
   3-Hydroxyhexadecenoylcarnitine [cytosol] -> 3-Hydroxyhexadecenoylcarnitine [extracellular]
   Evidence: PMID 19720082 Closed in the default model.

57. Beta Oxidation Fatty Acid, EC 4.2.1.74
   5 CoA + 4 FAD + 5 H2O + 5 NAD+ + oleoyl-CoA -> 5 acetyl-CoA + 4 FADH2 + 5 H+ + 5 NADH + octanoyl-CoA  (mitochondria)
   Genes: ACADM or ACADS Closed in the default model.

58. Carnitine Octadecenoyl Transferase
   CoA + octadecenoylcarnitine(5) <-> L-carnitine + oleoyl-CoA  (cytosol)
   Evidence: PMID 21749716

59. Carnitine O-Palmitoyltransferase, EC 2.3.1.21
   L-carnitine + linolenoyl-CoA <-> CoA + Alpha-Linolenyl Carnitine  (cytosol)
   Genes: CPT1A or CPT1C or CPT1B

60. Transport into the Mitochondria (Carnitine)
   Alpha-Linolenyl Carnitine [cytosol] <-> Alpha-Linolenyl Carnitine [mitochondria]
   Genes: SLC25A20

61. Production of Decanoylcarnitine
   decanoyl-CoA + L-carnitine <-> CoA + Decanoyl Carnitine  (cytosol)
   Genes: CPT1A or CPT1C or CPT1B
   Evidence: PMID 18767270, 18075239

62. Transport of Decanoyl Carnitine into Extra Cellular Space
   Decanoyl Carnitine [cytosol] -> Decanoyl Carnitine [extracellular]
   Evidence: PMID 19720082 Closed in the default model.

63. Production of Sebacoylcarnitine
   L-carnitine + Sebacoyl Coenzyme A -> CoA + Sebacoyl Carnitine  (cytosol)
   Genes: CPT1A or CPT1C or CPT1B
   Evidence: PMID 20173117 Closed in the default model.

64. Transport of Sebacoyl Carnitine into Extra Cellular Space
   Sebacoyl Carnitine [cytosol] -> Sebacoyl Carnitine [extracellular]
   Evidence: PMID 6959231, 3119938 Closed in the default model.

65. Production of 3-Ohdecanoylcarnitinec
   L-carnitine + (S)-hydroxydecanoyl-CoA <-> CoA + 3-Hydroxydecanoylcarnitine  (cytosol)
   Genes: CPT1A or CPT1C or CPT1B
   Evidence: PMID 10657396, 15794660

66. Transport of 3-Hydroxydecanoyl Carnitine into Extra Cellular Space
   3-Hydroxydecanoylcarnitine [cytosol] -> 3-Hydroxydecanoylcarnitine [extracellular]
   Evidence: PMID 19720082 Closed in the default model.

67. Production of Dodecanoylcarnitine
   lauroyl-CoA + L-carnitine -> CoA + Lauroyl Carnitine  (cytosol)
   Genes: CPT1A or CPT1C or CPT1B
   Evidence: PMID 12828998, 9498103, 3955080 Closed in the default model.

68. Transport of Lauroyl Carnitine into Extra Cellular Space
   Lauroyl Carnitine [cytosol] -> Lauroyl Carnitine [extracellular]
   Evidence: PMID 21463612, 12828998, 9498103, 20026021 Closed in the default model.

69. Production of 3-Ohdodecanoylcarnitinec
   L-carnitine + (S)-3-hydroxydodecanoyl-CoA <-> CoA + 3-Hydroxydodecanoylcarnitine  (cytosol)
   Genes: CPT1A or CPT1C or CPT1B
   Evidence: PMID 10657396, 15794660

70. Transport of 3-Hydroxydodecanoyl Carnitine into Extra Cellular Space
   3-Hydroxydodecanoylcarnitine [cytosol] -> 3-Hydroxydodecanoylcarnitine [extracellular]
   Evidence: PMID 15535801 Closed in the default model.

71. Production of Myristoylcarnitine
   L-carnitine + myristoyl-CoA <-> CoA + tetradecanoylcarnitine  (cytosol)
   Genes: CPT1A or CPT1C or CPT1B
   Evidence: PMID 19137688, 15653102, 12403251

72. Production of Tetradecadienoylcarnitine
   L-carnitine + Tetradecadienoyl Coenzyme A -> CoA + Tetradecadienoyl Carnitine  (cytosol)
   Genes: CPT1A or CPT1C or CPT1B
   Evidence: PMID 11433098 Closed in the default model.

73. Transport of Tetradecadienoyl Carnitine into Extra Cellular Space
   Tetradecadienoyl Carnitine [cytosol] -> Tetradecadienoyl Carnitine [extracellular]
   Evidence: PMID 19720082 Closed in the default model.

74. Production of 3-Hydroxytetradeca Dienoyl Carnitine
   L-carnitine + 3-Hydroxy Trans5,8Tetradecadienoyl Coenzyme A <-> CoA + 3-Hydroxy Trans5,8Tetradecadienoyl Carnitine  (cytosol)
   Genes: CPT1A or CPT1C or CPT1B
   Evidence: PMID 21281499

75. Excretion of 3-Hydroxy Trans5,8Tetradecadienoyl Carnitine
   3-Hydroxy Trans5,8Tetradecadienoyl Carnitine [cytosol] -> 3-Hydroxy Trans5,8Tetradecadienoyl Carnitine [extracellular]
   Evidence: PMID 21281499 Closed in the default model.

76. Production of 3-Hydroxytetradecanoylcarnitine
   L-carnitine + (S)-3-hydroxytetradecanoyl-CoA <-> CoA + 3-Hydroxy-Tetradecanoyl Carnitine  (cytosol)
   Genes: CPT1A or CPT1C or CPT1B
   Evidence: PMID 15896654

77. Transport of 3-Hydroxy-Tetradecanoyl Carnitine into Extra Cellular Space
   3-Hydroxy-Tetradecanoyl Carnitine [cytosol] -> 3-Hydroxy-Tetradecanoyl Carnitine [extracellular]
   Evidence: PMID 20583174 Closed in the default model.

78. Production of 3-Hydroxy Hexadecadienoyl Carnitine
   L-carnitine + 3-Hydroxy Trans7,10-Hexadecadienoyl Coenzyme A <-> CoA + 3-Hydroxy Trans7,10-Hexadecadienoyl Carnitine  (cytosol)
   Genes: CPT1A or CPT1C or CPT1B
   Evidence: PMID 21281499

79. Excretion of 3-Hydroxy Trans7,10-Hexadecadienoyl Carnitine
   3-Hydroxy Trans7,10-Hexadecadienoyl Carnitine [cytosol] -> 3-Hydroxy Trans7,10-Hexadecadienoyl Carnitine [extracellular]
   Evidence: PMID 21281499

80. Production of Hexadecanedioylcarnitine
   L-carnitine + Hexadecanedioyl Coenzyme A <-> CoA + Hexadecanedioic Acid Mono-L-Carnitine Ester  (cytosol)
   Genes: CPT1A or CPT1C or CPT1B
   Evidence: PMID 20173117

81. Transport of Hexadecanedioic Acid Mono-L-Carnitine Ester into Extra Cellular Space
   Hexadecanedioic Acid Mono-L-Carnitine Ester [cytosol] -> Hexadecanedioic Acid Mono-L-Carnitine Ester [extracellular]
   Evidence: PMID 2064600 Closed in the default model.

82. Production of 3-Hydroxyhexadecanoylcarnitinec
   L-carnitine + 3-Hydroxyhexadecanoyl Coenzyme A <-> CoA + 3-Hydroxyhexadecanoylcarnitine  (cytosol)
   Genes: CPT1A or CPT1C or CPT1B
   Evidence: PMID 15794660

83. Transport of 3-Hydroxyhexadecanoyl Carnitine into Extra Cellular Space
   3-Hydroxyhexadecanoylcarnitine [cytosol] -> 3-Hydroxyhexadecanoylcarnitine [extracellular]
   Evidence: PMID 19720082 Closed in the default model.

84. Production of 3-Hydroxyoctadecadienoylcarnitine
   L-carnitine + 3-Hydroxyoctadecadienoyl Coenzyme A <-> CoA + 3-Hydroxyoctadecadienoylcarnitine  (cytosol)
   Genes: CPT1A or CPT1C or CPT1B
   Evidence: PMID 15794660

85. Transport of 3-Hydroxyoctadecadienoyl Carnitine into Extra Cellular Space
   3-Hydroxyoctadecadienoylcarnitine [cytosol] -> 3-Hydroxyoctadecadienoylcarnitine [extracellular] Closed in the default model.

86. Production of 3-Hydroxyoctadecanoylcarnitine
   L-carnitine + (S)-3-Hydroxyoctadecanoyl Coenzyme A <-> CoA + 3-Hydroxyoctadecanoyl Carnitine  (cytosol)
   Genes: CPT1A or CPT1C or CPT1B
   Evidence: PMID 7977144

87. Transport of 3-Hydroxyoctadecanoyl Carnitine into Extra Cellular Space
   3-Hydroxyoctadecanoyl Carnitine [cytosol] -> 3-Hydroxyoctadecanoyl Carnitine [extracellular]
   Evidence: PMID 19720082 Closed in the default model.

88. Production of 3-Hydroxybytyryl Carnitinec
   L-carnitine + (R)-3-hydroxybutanoyl-CoA <-> CoA + 3-Hydroxy Butyryl Carnitine  (cytosol)
   Genes: CPT1A or CPT1C or CPT1B
   Evidence: PMID 17442642

89. Transport of 3-Hydroxy Butyryl Carnitine into Extra Cellular Space
   3-Hydroxy Butyryl Carnitine [cytosol] -> 3-Hydroxy Butyryl Carnitine [extracellular]
   Evidence: PMID 20157782, 17347912, 11489939 Closed in the default model.

90. Production of Isovalerylcarnitine
   L-carnitine + isovaleryl-CoA <-> CoA + Isovaleryl Carnitine  (cytosol)
   Genes: CPT1A or CPT1C or CPT1B
   Evidence: PMID 20807522, 20591710

91. Transport of Isovaleryl Carnitine into the Extra Cellular Space
   Isovaleryl Carnitine [cytosol] -> Isovaleryl Carnitine [extracellular]
   Evidence: PMID 19720082 Closed in the default model.

92. Production of Tiglylcarnitine
   L-carnitine + tiglyl-CoA <-> CoA + Tiglyl Carnitine  (cytosol)
   Genes: CPT1A or CPT1C or CPT1B
   Evidence: PMID 8930414, 14518824

93. Transport of Tiglyl Carnitine into the Extra Cellular Fluid
   Tiglyl Carnitine [cytosol] -> Tiglyl Carnitine [extracellular]
   Evidence: PMID 20157782 Closed in the default model.

94. Production of Hexanoylcarnitine
   hexanoyl-CoA + L-carnitine <-> CoA + Hexanoyl Carnitine  (cytosol)
   Genes: CPT1A or CPT1C or CPT1B
   Evidence: PMID 8214594, 8496747, 8491807

95. Transport of Hexanoyl Carnitine into the Extra Cellular Fluid
   Hexanoyl Carnitine [cytosol] -> Hexanoyl Carnitine [extracellular]
   Evidence: PMID 19720082 Closed in the default model.

96. Production of Adipoylcarnitine
   L-carnitine + Adipoyl Coenzyme A -> CoA + Adipoyl Carnitine  (cytosol)
   Genes: CPT1A or CPT1C or CPT1B Closed in the default model.

97. Transport of Adipoyl Carnitine into the Extra Cellular Fluid
   Adipoyl Carnitine [cytosol] -> Adipoyl Carnitine [extracellular]
   Evidence: PMID 19720082 Closed in the default model.

98. Production of Suberylcarnitine
   L-carnitine + Suberyl Coenzyme A -> CoA + Suberyl Carnitine  (cytosol)
   Genes: CPT1A or CPT1C or CPT1B Closed in the default model.

99. Transport of Suberyl Carnitine into the Extra Cellular Space
   Suberyl Carnitine [cytosol] -> Suberyl Carnitine [extracellular]
   Evidence: PMID 6959231 Closed in the default model.

100. Formation of Dodecanedioyl Carnitine
   L-carnitine + Dodecanedioyl Coenzyme A -> CoA + Dodecanedioyl Carnitine  (cytosol)
   Genes: CPT1A or CPT1C or CPT1B
   Evidence: PMID 16146704 Closed in the default model.

101. Excretion of Dodecanedioyl Carnitine
   Dodecanedioyl Carnitine [cytosol] -> Dodecanedioyl Carnitine [extracellular]
   Evidence: PMID 16146704 Closed in the default model.

102. Transport of Dodecanedioyl Carnitine into Cytosol
   Dodecanedioyl Carnitine [peroxisome] <-> Dodecanedioyl Carnitine [cytosol]
   Genes: SLC25A20
   Evidence: PMID 18264800

103. Malonylcoa->Malonylcarnitine
   L-carnitine + malonyl-CoA <-> CoA + Malonyl Carnitine  (cytosol)
   Genes: CPT1A or CPT1C or CPT1B
   Evidence: PMID 12651823, 18192268

104. Transport of Malonyl Carnitine into Extra Cellular Space
   Malonyl Carnitine [cytosol] -> Malonyl Carnitine [extracellular]
   Evidence: PMID 19720082 Closed in the default model.

105. Succ->C4Dcc
   L-carnitine + succinyl-CoA -> CoA + Succinyl Carnitine  (cytosol)
   Genes: CPT1A or CPT1C or CPT1B
   Evidence: PMID 15060085 Closed in the default model.

106. Transport of Succinyl Carnitine into Cytosol
   Succinyl Carnitine [peroxisome] <-> Succinyl Carnitine [cytosol]
   Genes: SLC25A20
   Evidence: PMID 18264800

107. Transport of Succinyl Carnitine into the Extra Cellular Space
   Succinyl Carnitine [cytosol] -> Succinyl Carnitine [extracellular]
   Evidence: PMID 9266369 Closed in the default model.

108. Production of Glutaryl Carnitine
   H+ + L-carnitine + glutaryl-CoA <-> CoA + Glutaryl Carnitine  (cytosol)
   Genes: CPT1A or CPT1C or CPT1B
   Evidence: PMID 16602100

109. Transport of Glutaryl Carnitine into the Extra Cellular Fluid
   Glutaryl Carnitine [cytosol] -> Glutaryl Carnitine [extracellular]
   Evidence: PMID 19720082 Closed in the default model.

110. (3-Hydroxyisovalerylcoa->3-Hydroxyisovalerylcarnitine)
   L-carnitine + 3-Hydroxyisovaleryl Coenzyme A <-> CoA + 3-Hydroxy-Isovaleryl Carnitine  (cytosol)
   Genes: CPT1A or CPT1C or CPT1B
   Evidence: PMID 8582058

111. Transport of 3-Hydroxy-Isovaleryl Carnitine into Extra Cellular Space
   3-Hydroxy-Isovaleryl Carnitine [cytosol] -> 3-Hydroxy-Isovaleryl Carnitine [extracellular]
   Evidence: PMID 19720082 Closed in the default model.

112. Transport of 11-Octadecenoyl Carnitine into the Mitochondrial Matrix
   L-carnitine + 11-Octadecenoyl Coenzyme A <-> CoA + 11-Octadecenoyl Carnitine  (cytosol)
   Genes: CPT1A or CPT1C or CPT1B

113. Transport of 11-Octadecenoyl Carnitine into the Mitochondrial Matrix
   11-Octadecenoyl Carnitine [cytosol] <-> 11-Octadecenoyl Carnitine [mitochondria]
   Genes: SLC25A20

114. Beta Oxidation of Fatty Acid, EC 4.2.1.74
   5 CoA + 2 FAD + 5 H2O + linolenoyl-CoA + 5 NAD+ -> 5 acetyl-CoA + 2 FADH2 + 5 H+ + 5 NADH + octanoyl-CoA  (mitochondria)
   Genes: ACADM or ACADS Closed in the default model.

115. Fatty Acid Beta Oxidation (C18:3->C16:3), Mitochondrial
   CoA + FAD + H2O + linolenoyl-CoA + NAD+ -> acetyl-CoA + FADH2 + H+ + NADH + 7,10,13-Hexadecatrienoyl Coenzyme A  (mitochondria)
   Genes: ACADVL and HADHA and HADHB
   Evidence: PMID 20195903, 20490924, 17143551

116. Fatty Acid Beta Oxidation (C16:3->C14:3), Mitochondrial
   CoA + FAD + H2O + NAD+ + 7,10,13-Hexadecatrienoyl Coenzyme A -> acetyl-CoA + FADH2 + H+ + NADH + 5,8,11-Tetradecatrienoyl Coenzyme A  (mitochondria)
   Genes: ACADVL and HADHA and HADHB
   Evidence: PMID 20195903, 20490924, 17143551

117. Fatty Acid Beta Oxidation (C14:3->C12:3), Mitochondrial
   CoA + FAD + H2O + NAD+ + 5,8,11-Tetradecatrienoyl Coenzyme A -> acetyl-CoA + FADH2 + H+ + NADH + 3,6,9-Dodecatrienoyl Coenzyme A  (mitochondria)
   Genes: ACADVL and HADHA and HADHB
   Evidence: PMID 20195903, 20490924, 17143551

118. Isomerization (C12:3), Mitochondrial
   3,6,9-Dodecatrienoyl Coenzyme A -> 2,6,9-Dodecatrienoyl Coenzyme A  (mitochondria)
   Genes: ECI1
   Evidence: PMID 15351645

119. Fatty Acid Beta Oxidation (C12:3->C10:2), Mitochondrial
   CoA + H2O + NAD+ + 2,6,9-Dodecatrienoyl Coenzyme A -> acetyl-CoA + H+ + NADH + 4,7-Decadienoyl Coenzyme A  (mitochondria)
   Genes: ECHS1 and HADH and ACAA2
   Evidence: PMID 20195903, 20490924, 17143551

120. Fatty Acid Beta Oxidation (C10:2->C10:3), Mitochondrial
   FAD + 4,7-Decadienoyl Coenzyme A -> FADH2 + 2,4,7-Decatrienoyl Coenzyme A  (mitochondria)
   Genes: ACADM
   Evidence: PMID 15337167

121. Fatty Acid Beta Oxidation (C10:3->C10:2), Mitochondrial
   H+ + NADPH + 2,4,7-Decatrienoyl Coenzyme A -> NADP+ + 3,7-Decadienoyl Coenzyme A  (mitochondria)
   Genes: DECR1
   Evidence: PMID 7818482

122. Isomerization (C10:2), Mitochondrial
   3,7-Decadienoyl Coenzyme A -> 2,7-Decadienoyl Coenzyme A  (mitochondria)
   Genes: ECI1
   Evidence: PMID 15351645

123. Fatty Acid Beta Oxidation (C10:2->C8:1), Mitochondrial
   CoA + H2O + NAD+ + 2,7-Decadienoyl Coenzyme A -> acetyl-CoA + H+ + NADH + 5-Octenoyl Coenzyme A  (mitochondria)
   Genes: ECHS1 and HADH and ACAA2
   Evidence: PMID 20195903, 20490924, 17143551

124. Fatty Acid Beta Oxidation (C8:1->C6:1), Mitochondrial
   CoA + FAD + H2O + NAD+ + 5-Octenoyl Coenzyme A -> acetyl-CoA + FADH2 + H+ + NADH + 3-Hexenoyl Coenzyme A  (mitochondria)
   Genes: ACADM and ECHS1 and HADH and ACAA2
   Evidence: PMID 20195903, 20490924, 17143551

125. Isomerization (C6:1), Mitochondrial
   3-Hexenoyl Coenzyme A -> (2E)-hexenoyl-CoA  (mitochondria)
   Genes: ECI1
   Evidence: PMID 15351645

126. Hydrolysis of 7, 10, 13-Hexadecatrienoylcoa to 7, 10, 13-Hexadecatrienoic Acid, EC 3.1.2.2
   H2O + 7,10,13-Hexadecatrienoyl Coenzyme A -> CoA + H+ + (Z,Z,Z)-7,10,13-Hexadecatrienoic Acid  (mitochondria)
   Genes: ACOT7 or ACOT8 or ACOT13 or ACOT2
   Evidence: PMID 11755680 Closed in the default model.

127. Fatty-Acid- Coenzyme A Ligase, EC 6.2.1.3
   ATP + CoA + Phytanate <-> AMP + phytanoyl-CoA + PPi  (cytosol)
   Genes: SLC27A2

128. Fatty-Acid- Coenzyme A Ligase (Butanoate), Mitochondrial, EC 6.2.1.2
   ATP + CoA + butyrate -> AMP + butyryl-CoA + PPi  (mitochondria)
   Genes: ACSM1
   Evidence: PMID 11470804, 3297476 Closed in the default model.

129. Beta Oxidation of Long Chain Fatty Acid (Odd Chain), EC 1.3.99.3
   7 CoA + 7 FAD + 7 H2O + heptadecanoyl-CoA + 7 NAD+ -> 7 acetyl-CoA + 7 FADH2 + 7 H+ + 7 NADH + propanoyl-CoA  (mitochondria)
   Genes: ACADM
   Evidence: PMID 2565344 Closed in the default model.

130. Beta Oxidation of Fatty Acid, EC 4.2.1.74
   5 CoA + 3 FAD + 5 H2O + linoleoyl-CoA + 5 NAD+ -> 5 acetyl-CoA + 3 FADH2 + 5 H+ + 5 NADH + octanoyl-CoA  (mitochondria)
   Genes: ACADM or ACADS Closed in the default model.

131. Beta Oxidation of Fatty Acid, EC 4.2.1.74
   (6Z,9Z)-octadecadienoyl-CoA + 5 CoA + 3 FAD + 5 H2O + 5 NAD+ -> 5 acetyl-CoA + 3 FADH2 + 5 H+ + 5 NADH + octanoyl-CoA  (mitochondria)
   Genes: ACADM or ACADS Closed in the default model.

132. Beta Oxidation of Long Chain Fatty Acid, EC 4.2.1.74
   CoA + eicosanoyl-CoA + FAD + H2O + NAD+ -> acetyl-CoA + FADH2 + H+ + NADH + stearoyl-CoA  (mitochondria)
   Genes: ACADM or ACADS Closed in the default model.

133. Beta Oxidation of Long Chain Fatty Acid, EC 1.3.99.3
   CoA + FAD + H2O + NAD+ + stearoyl-CoA -> acetyl-CoA + FADH2 + H+ + NADH + palmitoyl-CoA  (mitochondria)
   Genes: ACADM or ACADS
   Evidence: PMID 2565344, 3035565 Closed in the default model.

134. Beta Oxidation of Long Chain Fatty Acid, EC 1.3.99.3
   7 CoA + 7 FAD + 7 H2O + 7 NAD+ + palmitoyl-CoA -> 8 acetyl-CoA + 7 FADH2 + 7 H+ + 7 NADH  (mitochondria)
   Genes: ACADM or ACADS
   Evidence: PMID 2565344, 3035565 Closed in the default model.

135. Beta Oxidation of Long Chain Fatty Acid, EC 4.2.1.74
   4 CoA + 4 FAD + 4 H2O + 4 NAD+ + palmitoyl-CoA -> 4 acetyl-CoA + 4 FADH2 + 4 H+ + 4 NADH + octanoyl-CoA  (mitochondria)
   Genes: ACADM or ACADS Closed in the default model.

136. Trans-Hexadec-2-Enoyl Coenzyme A Reductase, EC 1.3.1.38
   NADP+ + palmitoyl-CoA -> (2E)-hexadecenoyl-CoA + H+ + NADPH  (mitochondria)
   Genes: PECR or MECR
   Evidence: PMID 12654921 Closed in the default model.

137. Palmitoyl Coenzyme A:Oxygen 2-Oxidoreductase, EC 1.3.99.3
   palmitoyl-CoA + ubiquinone -> (2E)-hexadecenoyl-CoA + ubiquinol  (mitochondria)
   Genes: ACADVL or ACOX3 or ACADL or ACADM or ACOX1
   Evidence: PMID 17603022, 1774065, 3597357, 6240978, 7876265 Closed in the default model.

138. Fatty Acid Beta Oxidation (C16->C14), Mitochondrial
   CoA + FAD + H2O + NAD+ + palmitoyl-CoA -> acetyl-CoA + FADH2 + H+ + myristoyl-CoA + NADH  (mitochondria)
   Genes: ACADVL and HADHA and HADHB
   Evidence: PMID 20195903, 20490924, 17143551

139. Beta Oxidation of Long Chain Fatty Acid, EC 1.3.99.3
   6 CoA + 6 FAD + 6 H2O + myristoyl-CoA + 6 NAD+ -> 7 acetyl-CoA + 6 FADH2 + 6 H+ + 6 NADH  (mitochondria)
   Genes: ACADM or ACADS
   Evidence: PMID 2565344 Closed in the default model.

140. Trans-Tetradec-2-Enoyl Coenzyme A Reductase, EC 1.3.1.38
   myristoyl-CoA + NADP+ <-> (2E)-tetradecenoyl-CoA + H+ + NADPH  (mitochondria)
   Genes: PECR or MECR
   Evidence: PMID 12654921

141. Acyl-CoA Oxidase, EC 1.3.3.6
   myristoyl-CoA + ubiquinone -> (2E)-tetradecenoyl-CoA + ubiquinol  (mitochondria)
   Genes: ACOX3 or ACOX1
   Evidence: PMID 17603022, 1774065, 3597357, 6240978, 7876265 Closed in the default model.

142. Fatty Acid Beta Oxidation (C14->C12), Mitochondrial
   CoA + FAD + H2O + myristoyl-CoA + NAD+ -> acetyl-CoA + FADH2 + H+ + lauroyl-CoA + NADH  (mitochondria)
   Genes: ACADVL and HADHA and HADHB
   Evidence: PMID 20195903, 20490924, 17143551

143. Trans-Dodec-2-Enoyl Coenzyme A Reductase, EC 1.3.1.38
   lauroyl-CoA + NADP+ -> (2E)-dodecenoyl-CoA + H+ + NADPH  (mitochondria)
   Genes: PECR or MECR
   Evidence: PMID 12654921 Closed in the default model.

144. Acyl-CoA Oxidase, EC 1.3.3.6
   lauroyl-CoA + ubiquinone -> (2E)-dodecenoyl-CoA + ubiquinol  (mitochondria)
   Genes: ACOX3 or ACOX1
   Evidence: PMID 17603022, 1774065, 3597357, 6240978, 7876265 Closed in the default model.

145. Fatty Acid Beta Oxidation (C12->C10), Mitochondrial
   CoA + FAD + H2O + lauroyl-CoA + NAD+ -> acetyl-CoA + decanoyl-CoA + FADH2 + H+ + NADH  (mitochondria)
   Genes: ACADM and ECHS1 and HADH and ACAA2
   Evidence: PMID 20195903, 20490924, 17143551

146. Trans-Dec-2-Enoyl Coenzyme A Reductase, EC 1.3.1.38
   decanoyl-CoA + NADP+ <-> (2E)-decenoyl-CoA + H+ + NADPH  (mitochondria)
   Genes: PECR or MECR
   Evidence: PMID 12654921

147. Fatty Acid Beta Oxidation (C10:1->C8), Mitochondrial
   (2E)-decenoyl-CoA + CoA + H2O + NAD+ -> acetyl-CoA + H+ + NADH + octanoyl-CoA  (mitochondria)
   Genes: ECHS1 and HADH and ACAA2
   Evidence: PMID 20195903, 20490924, 17143551

148. Acyl-CoA Oxidase, EC 1.3.3.6
   decanoyl-CoA + ubiquinone -> (2E)-decenoyl-CoA + ubiquinol  (mitochondria)
   Genes: ACOX3 or ACOX1
   Evidence: PMID 17603022, 1774065, 3597357, 6240978, 7876265 Closed in the default model.

149. Fatty Acid Beta Oxidation (C10->Ohc10), Mitochondrial
   decanoyl-CoA + FAD + H2O -> (S)-hydroxydecanoyl-CoA + FADH2  (mitochondria)
   Genes: ACADM and ECHS1
   Evidence: PMID 1730577, 1912723, 7318031 Closed in the default model.

150. Transport of (S)-3-Hydroxydecanoyl Coenzyme A from Mitochondria into the Cytosol
   (S)-hydroxydecanoyl-CoA [mitochondria] <-> (S)-hydroxydecanoyl-CoA [cytosol]
   Genes: DBI
   Evidence: PMID 20511713, 11859412, 16908521, 8001684

151. Fatty Acid Beta Oxidation (C10->C8), Mitochondrial
   CoA + decanoyl-CoA + FAD + H2O + NAD+ -> acetyl-CoA + FADH2 + H+ + NADH + octanoyl-CoA  (mitochondria)
   Genes: ACADM and ECHS1 and HADH and ACAA2
   Evidence: PMID 20195903, 20490924, 17143551

152. Fatty Acid Beta Oxidation (C12->Ohc12), Mitochondrial
   FAD + H2O + lauroyl-CoA -> (S)-3-hydroxydodecanoyl-CoA + FADH2  (mitochondria)
   Genes: ACADM and ECHS1
   Evidence: PMID 1730577 Closed in the default model.

153. Transport of (S)-3-Hydroxydodecanoyl Coenzyme A from Mitochondria into the Cytosol
   (S)-3-hydroxydodecanoyl-CoA [mitochondria] <-> (S)-3-hydroxydodecanoyl-CoA [cytosol]
   Genes: DBI
   Evidence: PMID 20511713, 11859412, 16908521, 8001684

154. Fatty Acid Beta Oxidation (C14->C14Oh), Mitochondrial
   FAD + H2O + myristoyl-CoA -> (S)-3-hydroxytetradecanoyl-CoA + FADH2  (mitochondria)
   Genes: ACADVL and HADHA
   Evidence: PMID 11427448

155. Transport of (S)-3-Hydroxytetradecanoyl Coenzyme A from Mitochondria into the Cytosol
   (S)-3-hydroxytetradecanoyl-CoA [mitochondria] <-> (S)-3-hydroxytetradecanoyl-CoA [cytosol]
   Genes: DBI
   Evidence: PMID 20511713, 11859412, 16908521, 8001684

156. Fatty Acid Beta Oxidation (C16->C16Oh), Mitochondrial
   FAD + H2O + palmitoyl-CoA -> FADH2 + 3-Hydroxyhexadecanoyl Coenzyme A  (mitochondria)
   Genes: ACADVL and HADHA
   Evidence: PMID 9510849, 10657369

157. Transport of 3-Hydroxyhexadecanoylcoa from Mitochondria into the Cytosol
   3-Hydroxyhexadecanoyl Coenzyme A [mitochondria] <-> 3-Hydroxyhexadecanoyl Coenzyme A [cytosol]
   Genes: DBI
   Evidence: PMID 20511713, 11859412, 16908521, 8001684

158. Fatty Acid Beta Oxidation (C18->C18Oh), Mitochondrial
   FAD + H2O + stearoyl-CoA -> FADH2 + (S)-3-Hydroxyoctadecanoyl Coenzyme A  (mitochondria)
   Genes: ACADVL and HADHA
   Evidence: PMID 11751554

159. Transport of (S)-3-Hydroxyoctadecanoyl Coenzyme A from Mitochondria into the Cytosol
   (S)-3-Hydroxyoctadecanoyl Coenzyme A [mitochondria] <-> (S)-3-Hydroxyoctadecanoyl Coenzyme A [cytosol]
   Genes: DBI
   Evidence: PMID 20511713, 11859412, 16908521, 8001684

160. Beta Oxidation of Fatty Acid, EC 4.2.1.74
   CoA + dihomo-gamma-linolenoyl-CoA + FAD + H2O + NAD+ -> acetyl-CoA + FADH2 + gamma-linolenoyl-CoA + H+ + NADH  (mitochondria)
   Genes: ACADM or ACADS Closed in the default model.

Subsystem: Fatty acid oxidation